A KEGG organism pathway
Organism: Blautia producta (Prokaryotes > Bacteria > Clostridia > Blautia)
Projected from a reference pathway through KEGG orthologs, so not all of it need apply to this organism.

[Reaction sequence 1]
1) alpha-D-Glucose => alpha-D-Glucose 6-phosphate. ATP + alpha-D-Glucose <=> ADP + alpha-D-Glucose 6-phosphate (R01786, EC 2.7.1.2). Catalysed by glucokinase: glcK_1 (PMF13cell1_00799), glcK_3 (PMF13cell1_04845), glcK_4 (PMF13cell1_05332).
2) alpha-D-Glucose 6-phosphate <=> D-Fructose 6-phosphate (R13199, EC 5.3.1.9). Catalysed by glucose-6-phosphate isomerase: pgi_1 (PMF13cell1_00592), pgi_2 (PMF13cell1_01051).
3) D-Fructose 6-phosphate => D-Fructose 1,6-bisphosphate. ATP + D-Fructose 6-phosphate <=> ADP + D-Fructose 1,6-bisphosphate (R00756, EC 2.7.1.11). Catalysed by 6-phosphofructokinase 1: pfkA (PMF13cell1_00586); ATP-dependent phosphofructokinase / diphosphate-dependent phosphofructokinase: pfp_1 (PMF13cell1_00233), pfp_2 (PMF13cell1_03252).
4) D-Fructose 1,6-bisphosphate <=> Glycerone phosphate + D-Glyceraldehyde 3-phosphate (R01068, EC 4.1.2.13). Catalysed by fructose-bisphosphate aldolase, class I: fda (PMF13cell1_03467).
5) Glycerone phosphate <=> D-Glyceraldehyde 3-phosphate. D-Glyceraldehyde 3-phosphate <=> Glycerone phosphate (R01015, EC 5.3.1.1). Catalysed by triosephosphate isomerase (TIM): tpiA_1 (PMF13cell1_01340), tpiA_2 (PMF13cell1_04665).
6) D-Glyceraldehyde 3-phosphate <=> 3-Phospho-D-glyceroyl phosphate. D-Glyceraldehyde 3-phosphate + Orthophosphate + NAD+ <=> 3-Phospho-D-glyceroyl phosphate + NADH + H+ (R01061, EC 1.2.1.12). Catalysed by glyceraldehyde 3-phosphate dehydrogenase (phosphorylating): gap (PMF13cell1_04667).
7) 3-Phospho-D-glyceroyl phosphate <=> 3-Phospho-D-glycerate. ATP + 3-Phospho-D-glycerate <=> ADP + 3-Phospho-D-glyceroyl phosphate (R01512, EC 2.7.2.3). Catalysed by phosphoglycerate kinase: pgk (PMF13cell1_04666).
8) 3-Phospho-D-glycerate <=> 2-Phospho-D-glycerate. 2-Phospho-D-glycerate <=> 3-Phospho-D-glycerate (R01518, EC 5.4.2.12). Catalysed by 2,3-bisphosphoglycerate-independent phosphoglycerate mutase: gpmI_2 (PMF13cell1_04659); 2,3-bisphosphoglycerate-independent phosphoglycerate mutase: gpmI_1 (PMF13cell1_00910).
9) 2-Phospho-D-glycerate <=> Phosphoenolpyruvate. 2-Phospho-D-glycerate <=> Phosphoenolpyruvate + H2O (R00658, EC 4.2.1.11). Catalysed by enolase 1/2/3: eno_1 (PMF13cell1_00435), eno_2 (PMF13cell1_04651).
10) Phosphoenolpyruvate => Pyruvate. ATP + Pyruvate <=> ADP + Phosphoenolpyruvate (R00200, EC 2.7.1.40). Catalysed by pyruvate kinase: pyk (PMF13cell1_02783).

[Reaction sequence 2]
1) Oxaloacetate => Phosphoenolpyruvate. ATP + Oxaloacetate <=> ADP + Phosphoenolpyruvate + CO2 (R00341, EC 4.1.1.49). Catalysed by phosphoenolpyruvate carboxykinase (ATP): pckA (PMF13cell1_03626).
2) Phosphoenolpyruvate <=> 2-Phospho-D-glycerate. Reaction R00658 (eno_1, eno_2), as in step 9 of reaction sequence 1.
3) 2-Phospho-D-glycerate <=> 3-Phospho-D-glycerate. Reaction R01518 (gpmI_2, gpmI_1), as in step 8 of reaction sequence 1.
4) 3-Phospho-D-glycerate <=> 3-Phospho-D-glyceroyl phosphate. Reaction R01512 (pgk), as in step 7 of reaction sequence 1.
5) 3-Phospho-D-glyceroyl phosphate <=> D-Glyceraldehyde 3-phosphate. Reaction R01061 (gap), as in step 6 of reaction sequence 1.
6) D-Glyceraldehyde 3-phosphate <=> Glycerone phosphate. Reaction R01015 (tpiA_1, tpiA_2), as in step 5 of reaction sequence 1.
7) Glycerone phosphate + D-Glyceraldehyde 3-phosphate <=> D-Fructose 1,6-bisphosphate. Reaction R01068 (fda), as in step 4 of reaction sequence 1.
8) D-Fructose 1,6-bisphosphate => D-Fructose 6-phosphate. D-Fructose 1,6-bisphosphate + H2O <=> D-Fructose 6-phosphate + Orthophosphate (R00762, EC 3.1.3.11). Catalysed by fructose-1,6-bisphosphatase III: fbp (PMF13cell1_03388).

[Further reactions]
Pyruvate <=> Acetyl-CoA. 2 Reduced ferredoxin + Acetyl-CoA + CO2 + 2 H+ <=> 2 Oxidized ferredoxin + Pyruvate + CoA (R01196, EC 1.2.7.1, 1.2.7.11). Catalysed by pyruvate ferredoxin oxidoreductase alpha subunit: porA (PMF13cell1_02032); pyruvate ferredoxin oxidoreductase gamma subunit: porC_1 (PMF13cell1_02031); 2-oxoglutarate/2-oxoacid ferredoxin oxidoreductase subunit alpha: padG_1 (PMF13cell1_01525), korA_1 (PMF13cell1_02649); 2-oxoglutarate/2-oxoacid ferredoxin oxidoreductase subunit beta: korB_2 (PMF13cell1_02351), korB_3 (PMF13cell1_02650), korB_4 (PMF13cell1_05231); pyruvate-ferredoxin/flavodoxin oxidoreductase: por_1 (PMF13cell1_01505), por_2 (PMF13cell1_04836).
alpha-D-Glucose <=> beta-D-Glucose (R01602, EC 5.1.3.3). Catalysed by aldose 1-epimerase: mro (PMF13cell1_03628).
beta-D-Glucose => beta-D-Glucose 6-phosphate. ATP + beta-D-Glucose <=> ADP + beta-D-Glucose 6-phosphate (R01600, EC 2.7.1.2). Catalysed by glucokinase: glcK_1, glcK_3, glcK_4.
alpha-D-Glucose 6-phosphate <=> beta-D-Glucose 6-phosphate (R02739, EC 5.3.1.9). Catalysed by glucose-6-phosphate isomerase: pgi_1, pgi_2.
alpha-D-Glucose 6-phosphate <=> beta-D-Fructose 6-phosphate (R02740, EC 5.3.1.9). Catalysed by glucose-6-phosphate isomerase: pgi_1, pgi_2.
D-Fructose 6-phosphate <=> D-Fructose 1,6-bisphosphate. Diphosphate + D-Fructose 6-phosphate <=> Orthophosphate + D-Fructose 1,6-bisphosphate (R00764, EC 2.7.1.90). Catalysed by ATP-dependent phosphofructokinase / diphosphate-dependent phosphofructokinase: pfp_1, pfp_2.
Pyruvate <=> Phosphoenolpyruvate. ATP + Pyruvate + Orthophosphate <=> AMP + Phosphoenolpyruvate + Diphosphate (R00206, EC 2.7.9.1). Catalysed by pyruvate, orthophosphate dikinase: ppdK (PMF13cell1_04808).
Acetyl-CoA => Acetate. ATP + Acetate + CoA <=> ADP + Acetyl-CoA + Orthophosphate (R00229, EC 6.2.1.13). Catalysed by acetate---CoA ligase (ADP-forming): PMF13cell1_02652.
Acetaldehyde <=> Acetate. Acetaldehyde + NAD+ + H2O <=> Acetate + NADH + H+ (R00710, EC 1.2.1.3). Catalysed by aldehyde dehydrogenase (NAD+): mdlD (PMF13cell1_03297).
(S)-Lactate <=> Pyruvate. (S)-Lactate + NAD+ <=> Pyruvate + NADH + H+ (R00703, EC 1.1.1.27). Catalysed by L-lactate dehydrogenase: ldhP (PMF13cell1_01669).
Ethanol <=> Acetaldehyde. Ethanol + NADP+ <=> Acetaldehyde + NADPH + H+ (R00746, EC 1.1.1.2). Catalysed by alcohol dehydrogenase (NADP+): PMF13cell1_01708.
Ethanol <=> Acetaldehyde. Ethanol + NAD+ <=> Acetaldehyde + NADH + H+ (R00754, EC 1.1.1.1). Catalysed by acetaldehyde dehydrogenase / alcohol dehydrogenase: adhE_1 (PMF13cell1_00927).
D-Glucose 1-phosphate <=> alpha-D-Glucose 6-phosphate (R00959, EC 5.4.2.2). Catalysed by phosphoglucomutase: pgcA (PMF13cell1_02484); phosphomannomutase / phosphoglucomutase: algC (PMF13cell1_03479).
Salicin 6-phosphate => beta-D-Glucose 6-phosphate. Salicin 6-phosphate + H2O <=> Salicyl alcohol + beta-D-Glucose 6-phosphate (R05134, EC 3.2.1.86). Catalysed by 6-phospho-beta-glucosidase: licH_1 (PMF13cell1_01285).
Arbutin 6-phosphate => beta-D-Glucose 6-phosphate. Arbutin 6-phosphate + H2O <=> Hydroquinone + beta-D-Glucose 6-phosphate (R05133, EC 3.2.1.86). Catalysed by 6-phospho-beta-glucosidase: licH_1.

The pathway described above: Glycolysis / Gluconeogenesis - Blautia producta
KEGG pathway bpro00010
Class: Metabolism > Carbohydrate metabolism

[Modules complete in this genome]
Glycolysis, core module involving three-carbon compounds (M00002)
Gluconeogenesis, oxaloacetate => fructose-6P (M00003)
Glycolysis (Embden-Meyerhof pathway), glucose => pyruvate (M00001)
Pyruvate oxidation, pyruvate => acetyl-CoA (M00307)
